Benzoate degradation in Halothece sp. (strain PCC 7418)
Subsystem of Path2Models BMID000000142266, a genome-scale metabolic model of Halothece sp. (strain PCC 7418). It holds 2 reactions and 2 genes.
The model assigns no subsystems; reactions are grouped by the KEGG pathway of their KEGG reaction, so a group may be only a fragment of its pathway. Arrows are two-way because the pipeline did not curate directions.

- H(+) + NADH(2-) + acetyl-CoA(4-) <=> CoA + acetaldehyde + NAD(+) in the intracellular. acetaldehyde:NAD+ oxidoreductase (CoA-acetylating) (EC 1.2.1.10), encoded by PCC7418_0532.
- (3E)-2-oxohex-3-enedioate <=> (3E)-2-oxohex-3-enedioate in the intracellular. R03966 (EC 5.3.2.-, 5.3.2.6), encoded by PCC7418_1770.